Prevotella_corporis_DSM_18810 (opencobra/cobratoolbox): Sulfur metabolism
Organism: Prevotella corporis DSM 18810 = JCM 8529
3 reactions and 3 genes.

1. Thiosulfate thiol sulfurtransferase
   thiosulfate(2-) + 2 Reduced glutathione ⇌ Hydrogen sulfide + Sulfite + Oxidized glutathione  (cytosol)
   Genes: g.207237.CDS.1557

2. AMP,sulfite:thioredoxin-disulfide oxidoreductase(adenosine-5'-phosphosulfate-forming)
   H2O + Reduced thioredoxin + (2R,3S,4R,5R)-5-(6-amino-9H-purin-9-yl)-4-hydroxy-2-({[(sulfonatooxy)phosphinato]oxy}methyl)oxolan-3-yl phosphate → 2 H+ + phosphate + AMP + Oxidized thioredoxin + Sulfite  (cytosol)
   Genes: unknown gene and g.207237.CDS.1387

3. Thioredoxin reductase (EC 1.8.1.9)
   H+ + NADPH + Oxidized thioredoxin ⇌ NADP+ + Reduced thioredoxin  (cytosol)
   Genes: g.207237.CDS.611